Propanoate metabolism in Escherichia coli B088
Subsystem of Escherichia_7 (cgj-tang/MAMBO_MCMC_run), a genome-scale metabolic model of Escherichia coli B088. It holds 16 reactions and 21 genes.
The model file names no subsystems; reactions are grouped by the subsystem or pathway that their identifiers have in BiGG, VMH, KEGG or MetaCyc, so a group may be only a fragment of its pathway.

1. S methylmalonyl CoA carboxy lyase propanoyl CoA forming, EC 4.1.1.41, 4.1.1.94, 7.2.4.3
   H+ + D-methylmalonyl-CoA → CO2 + Propionyl-CoA  (cytosol_0)
   Genes: fig|550672.3.peg.3136

2. (S)-2-Methyl-3-oxopropanoyl-CoA:pyruvate carboxyltransferase, EC 2.1.3.1
   Pyruvate + D-methylmalonyl-CoA ⇌ Oxaloacetate + Propionyl-CoA  (cytosol_0)
   Genes: fig|550672.3.peg.4596

3. Malonyl CoA pyruvate carboxytransferase, EC 2.1.3.1
   Pyruvate + Malonyl-CoA ⇌ Acetyl-CoA + Oxaloacetate  (cytosol_0)
   Genes: fig|550672.3.peg.4596

4. Acetoacetyl-CoA:acetate CoA-transferase, EC 2.8.3.-, 2.8.3.8
   Acetate + Acetoacetyl-CoA ⇌ Acetyl-CoA + Acetoacetate  (cytosol_0)
   Genes: (fig|550672.3.peg.2538) and (fig|550672.3.peg.2538)

5. propanoyl CoA oxaloacetate C propanoyltransferase thioester hydrolysing 1 carboxyethyl forming, EC 2.3.3.5, 4.1.3.31
   H2O + Oxaloacetate + Propionyl-CoA → CoA + H+ + 2-Methylcitrate  (cytosol_0)
   Genes: (fig|550672.3.peg.351) or (fig|550672.3.peg.4086)

6. 2-Hydroxybutane-1,2,3-tricarboxylate hydro-lyase, EC 4.2.1.79
   2-Methylcitrate ⇌ H2O + cis-2-Methylaconitate  (cytosol_0)
   Genes: fig|550672.3.peg.352

7. (2S,3R)-3-Hydroxybutane-1,2,3-tricarboxylate hydro-lyase, EC 4.2.1.99
   Methylisocitrate ⇌ H2O + cis-2-Methylaconitate  (cytosol_0)
   Genes: (fig|550672.3.peg.757) or (fig|550672.3.peg.4389)

8. propanoyl CoA formate C propanoyltransferase, EC 2.3.1.-, 2.3.1.54
   CoA + 2-Oxobutyrate ⇌ Formate + Propionyl-CoA  (cytosol_0)
   Genes: ((fig|550672.3.peg.2707) or (fig|550672.3.peg.1095) or (fig|550672.3.peg.4035) or (fig|550672.3.peg.1180)) or (fig|550672.3.peg.2707)

9. propanoyl CoA phosphate propanoyltransferase, EC 2.3.1.-, 2.3.1.222, 2.3.1.8
   Phosphate + Propionyl-CoA ⇌ CoA + Propionyl phosphate  (cytosol_0)
   Genes: fig|550672.3.peg.2012

10. ATP propanoate phosphotransferase, EC 2.7.2.1, 2.7.2.15
   ATP + Propionate ⇌ ADP + Propionyl phosphate  (cytosol_0)
   Genes: ((fig|550672.3.peg.2708) or (fig|550672.3.peg.2011)) or (fig|550672.3.peg.2708) or (fig|550672.3.peg.2708)

11. Propanoate:CoA ligase (ADP-forming), EC 6.2.1.13
   ATP + CoA + Propionate ⇌ ADP + Phosphate + Propionyl-CoA  (cytosol_0)
   Genes: unknown gene and (fig|550672.3.peg.353)

12. 2S 3R 3 hydroxybutane 1 2 3 tricarboxylate pyruvate lyase succinate forming, EC 4.1.3.30
   Methylisocitrate ⇌ Pyruvate + Succinate  (cytosol_0)
   Genes: fig|550672.3.peg.350

13. 3 oxopropanoate NADP oxidoreductase CoA malonylating, EC 1.2.1.-, 1.2.1.18, 1.2.1.75
   NADP + CoA + 3-Oxopropanoate ⇌ NADPH + H+ + Malonyl-CoA  (cytosol_0)
   Genes: fig|550672.3.peg.3479

14. glycerone phosphate phosphate lyase methylglyoxal forming, EC 4.2.3.3
   Glycerone-phosphate → Phosphate + 2-Oxopropanal  (cytosol_0)
   Genes: fig|550672.3.peg.1242

15. Propane-1,2-diol:NAD+ oxidoreductase, EC 1.1.1.77
   NAD + 1,2-Propanediol ⇌ NADH + H+ + L-Lactaldehyde  (cytosol_0)
   Genes: (fig|550672.3.peg.3020) or (fig|550672.3.peg.3020)

16. 2-Hydroxybutyrate:NAD+ oxidoreductase, EC 1.1.1.27
   NAD + 2-Hydroxybutyrate ⇌ NADH + H+ + 2-Oxobutyrate  (cytosol_0)
   Genes: fig|550672.3.peg.3675

Genes: fig|550672.3.peg.4596, fig|550672.3.peg.351, fig|550672.3.peg.4086, fig|550672.3.peg.3136, fig|550672.3.peg.350, fig|550672.3.peg.2707, fig|550672.3.peg.1095, fig|550672.3.peg.4035, fig|550672.3.peg.1180, fig|550672.3.peg.3479, fig|550672.3.peg.1242, fig|550672.3.peg.2012, fig|550672.3.peg.353, fig|550672.3.peg.3020, fig|550672.3.peg.352, fig|550672.3.peg.2708, fig|550672.3.peg.2011, fig|550672.3.peg.757, fig|550672.3.peg.4389, fig|550672.3.peg.2538, fig|550672.3.peg.3675